Pathway: Pinene, camphor and geraniol degradation - Cupriavidus sp. P-10
KEGG pathway cupp00907
Organism: Cupriavidus sp. P-10 (Prokaryotes > Bacteria > Betaproteobacteria > Cupriavidus)
Genes are placed on KEGG's reference pathway by orthology. The organism may not use every step.
Only part of this genome's gene assignments is listed here.
Class: Metabolism > Metabolism of terpenoids and polyketides

## Reactions
- 3-Hydroxy-3-(4-methylpent-3-en-1-yl)glutaryl-CoA => 7-Methyl-3-oxo-6-octenoyl-CoA. 3-Hydroxy-3-(4-methylpent-3-en-1-yl)glutaryl-CoA <=> 7-Methyl-3-oxo-6-octenoyl-CoA + Acetate (R08090, EC 4.1.3.4). Catalysed by hydroxymethylglutaryl-CoA lyase: CTP10_R01310, CTP10_R46990.
